Metabolic pathways - Litchfieldia suaedae (part 3 of 7)
KEGG pathway csua01100
Organism: Litchfieldia suaedae (Prokaryotes > Bacteria > Bacilli > Litchfieldia)
Derived from the reference map by orthology, which does not show that the pathway is active here.

NAD biosynthesis, aspartate => quinolinate => NAD (module M00115, complete in this genome):
(3) Quinolinate <=> Nicotinate D-ribonucleotide. Nicotinate D-ribonucleotide + Diphosphate + CO2 <=> Quinolinate + 5-Phospho-alpha-D-ribose 1-diphosphate (R03348, EC 2.4.2.19). Catalysed by nicotinate-nucleotide pyrophosphorylase (carboxylating): nadC (IM538_17965).
(4) Nicotinate D-ribonucleotide <=> Deamino-NAD+. ATP + Nicotinate D-ribonucleotide <=> Diphosphate + Deamino-NAD+ (R03005, EC 2.7.7.18). Catalysed by nicotinate-nucleotide adenylyltransferase: IM538_17610.
(5) Deamino-NAD+ <=> NAD+. ATP + Deamino-NAD+ + Ammonia <=> AMP + Diphosphate + NAD+ (R00189, EC 6.3.1.5). Catalysed by NAD+ synthase: nadE (IM538_17950).

Pentose phosphate pathway, non-oxidative phase, fructose-6P => ribose-5P (module M00007, complete in this genome):
(1) D-Fructose 6-phosphate + D-Glyceraldehyde 3-phosphate <=> D-Erythrose 4-phosphate + D-Xylulose 5-phosphate (R01067, EC 2.2.1.1). Catalysed by transketolase: tkt (IM538_11325).
(2) D-Erythrose 4-phosphate + D-Fructose 6-phosphate <=> Sedoheptulose 7-phosphate + D-Glyceraldehyde 3-phosphate. Sedoheptulose 7-phosphate + D-Glyceraldehyde 3-phosphate <=> D-Erythrose 4-phosphate + D-Fructose 6-phosphate (R08575, EC 2.2.1.2). Catalysed by transaldolase: fsa (IM538_22720).
(3) Sedoheptulose 7-phosphate + D-Glyceraldehyde 3-phosphate <=> D-Ribose 5-phosphate + D-Xylulose 5-phosphate (R01641, EC 2.2.1.1). Catalysed by transketolase: tkt.
(4) D-Xylulose 5-phosphate <=> D-Ribulose 5-phosphate. D-Ribulose 5-phosphate <=> D-Xylulose 5-phosphate (R01529, EC 5.1.3.1). Catalysed by ribulose-phosphate 3-epimerase: IM538_10615.
(5) D-Ribulose 5-phosphate <=> D-Ribose 5-phosphate. D-Ribose 5-phosphate <=> D-Ribulose 5-phosphate (R01056, EC 5.3.1.6). Catalysed by ribose 5-phosphate isomerase A: rpiA (IM538_06550); ribose 5-phosphate isomerase B: rpiB (IM538_22635).

Coenzyme A biosynthesis, pantothenate => CoA (module M00120, complete in this genome):
(1) Pantothenate <=> D-4'-Phosphopantothenate. ATP + Pantothenate <=> ADP + D-4'-Phosphopantothenate (R03018, EC 2.7.1.33). Catalysed by type I pantothenate kinase: IM538_09365; type III pantothenate kinase: IM538_00425.
(2) D-4'-Phosphopantothenate <=> (R)-4'-Phosphopantothenoyl-L-cysteine. CTP + D-4'-Phosphopantothenate + L-Cysteine <=> CMP + Diphosphate + (R)-4'-Phosphopantothenoyl-L-cysteine (R04231, EC 6.3.2.5). Catalysed by phosphopantothenoylcysteine decarboxylase / phosphopantothenate---cysteine ligase: coaBC (IM538_10570).
(3) (R)-4'-Phosphopantothenoyl-L-cysteine <=> Pantetheine 4'-phosphate. (R)-4'-Phosphopantothenoyl-L-cysteine <=> Pantetheine 4'-phosphate + CO2 (R03269, EC 4.1.1.36). Catalysed by phosphopantothenoylcysteine decarboxylase / phosphopantothenate---cysteine ligase: coaBC.
(4) Pantetheine 4'-phosphate <=> Dephospho-CoA. ATP + Pantetheine 4'-phosphate <=> Diphosphate + Dephospho-CoA (R03035, EC 2.7.7.3). Catalysed by pantetheine-phosphate adenylyltransferase: coaD (IM538_10250).
(5) Dephospho-CoA <=> CoA. ATP + Dephospho-CoA <=> ADP + CoA (R00130, EC 2.7.1.24). Catalysed by dephospho-CoA kinase: IM538_18485.

Molybdenum cofactor biosynthesis, GTP => molybdenum cofactor (module M00880, complete in this genome):
(1) GTP <=> (8S)-3',8-Cyclo-7,8-dihydroguanosine 5'-triphosphate. GTP + S-Adenosyl-L-methionine + Reduced acceptor <=> (8S)-3',8-Cyclo-7,8-dihydroguanosine 5'-triphosphate + 5'-Deoxyadenosine + L-Methionine + Acceptor (R09394, EC 4.1.99.22). Catalysed by GTP 3',8-cyclase: moaA (IM538_06395).
(2) (8S)-3',8-Cyclo-7,8-dihydroguanosine 5'-triphosphate <=> Precursor Z. (8S)-3',8-Cyclo-7,8-dihydroguanosine 5'-triphosphate + H2O <=> Precursor Z + Diphosphate (R11372, EC 4.6.1.17). Catalysed by cyclic pyranopterin monophosphate synthase: moaC (IM538_01340).
(3) Precursor Z <=> Molybdopterin. Precursor Z + 2 Thiocarboxy-[sulfur-carrier protein] <=> Molybdopterin + 2 Sulfur-carrier protein (R09395, EC 2.8.1.12). Catalysed by molybdopterin synthase catalytic subunit: IM538_05250.
(4) Molybdopterin <=> Adenylated molybdopterin. ATP + Molybdopterin <=> Diphosphate + Adenylated molybdopterin (R09726, EC 2.7.7.75). Catalysed by molybdopterin adenylyltransferase: IM538_18805.
(5) Adenylated molybdopterin <=> Molybdoenzyme molybdenum cofactor. Adenylated molybdopterin + Molybdate <=> Molybdoenzyme molybdenum cofactor + AMP + H2O (R09735, EC 2.10.1.1). Catalysed by molybdopterin molybdotransferase: IM538_05240.

Adenine ribonucleotide biosynthesis, IMP => ADP,ATP (module M00049, complete in this genome):
(1) IMP <=> N6-(1,2-Dicarboxyethyl)-AMP. GTP + IMP + L-Aspartate <=> GDP + Orthophosphate + N6-(1,2-Dicarboxyethyl)-AMP (R01135, EC 6.3.4.4). Catalysed by adenylosuccinate synthase: IM538_23310.
(2) N6-(1,2-Dicarboxyethyl)-AMP <=> AMP. N6-(1,2-Dicarboxyethyl)-AMP <=> Fumarate + AMP (R01083, EC 4.3.2.2). Catalysed by adenylosuccinate lyase: purB.
(3) AMP <=> ADP. ATP + AMP <=> 2 ADP (R00127, EC 2.7.4.3). Catalysed by adenylate kinase: IM538_00835.
(4) ADP <=> ATP. ATP + NDP <=> ADP + Nucleoside triphosphate (R00331, EC 2.7.4.6). Catalysed by nucleoside-diphosphate kinase: ndk.

Polyamine biosynthesis, arginine => agmatine => putrescine => spermidine (module M00133, complete in this genome):
(1) L-Arginine <=> Agmatine. L-Arginine <=> Agmatine + CO2 (R00566, EC 4.1.1.19). Catalysed by arginine decarboxylase: IM538_10040.
(2) Agmatine <=> Putrescine. Agmatine + H2O <=> Putrescine + Urea (R01157, EC 3.5.3.11). Catalysed by agmatinase: speB (IM538_22820).
(3) New starting compound: S-Adenosyl-L-methionine <=> S-Adenosylmethioninamine. Reaction R00178 (speD, IM538_18475), as in step 2 of module M00034.
(4) S-Adenosylmethioninamine + Putrescine <=> Spermidine. Reaction R01920 (speE), as in step 3 of module M00034.

CMP-KDO biosynthesis, ribulose-5P => CMP-KDO (module M00063, complete in this genome):
(1) D-Ribulose 5-phosphate <=> D-Arabinose 5-phosphate. D-Arabinose 5-phosphate <=> D-Ribulose 5-phosphate (R01530, EC 5.3.1.13). Catalysed by arabinose-5-phosphate isomerase: IM538_16915.
(2) D-Arabinose 5-phosphate <=> 3-Deoxy-D-manno-octulosonate 8-phosphate. 3-Deoxy-D-manno-octulosonate 8-phosphate + Orthophosphate <=> Phosphoenolpyruvate + D-Arabinose 5-phosphate + H2O (R03254, EC 2.5.1.55). Catalysed by 2-dehydro-3-deoxyphosphooctonate aldolase (KDO 8-P synthase): kdsA (IM538_16920).
(3) 3-Deoxy-D-manno-octulosonate 8-phosphate <=> 3-Deoxy-D-manno-octulosonate. 3-Deoxy-D-manno-octulosonate 8-phosphate + H2O <=> 3-Deoxy-D-manno-octulosonate + Orthophosphate (R03350, EC 3.1.3.45). Catalysed by 3-deoxy-D-manno-octulosonate 8-phosphate phosphatase (KDO 8-P phosphatase): IM538_16910.
(4) 3-Deoxy-D-manno-octulosonate <=> CMP-3-deoxy-D-manno-octulosonate. CTP + 3-Deoxy-D-manno-octulosonate <=> Diphosphate + CMP-3-deoxy-D-manno-octulosonate (R03351, EC 2.7.7.38). Catalysed by 3-deoxy-manno-octulosonate cytidylyltransferase (CMP-KDO synthetase): IM538_16890, IM538_16925.

C1-unit interconversion, prokaryotes (module M00140, complete in this genome):
(1) Tetrahydrofolate <=> 5,10-Methylenetetrahydrofolate. 5,10-Methylenetetrahydrofolate + Glycine + H2O <=> Tetrahydrofolate + L-Serine (R00945, EC 2.1.2.1). Catalysed by glycine hydroxymethyltransferase: IM538_22615.
(2) 5,10-Methylenetetrahydrofolate <=> 5,10-Methenyltetrahydrofolate. 5,10-Methylenetetrahydrofolate + NADP+ <=> 5,10-Methenyltetrahydrofolate + NADPH (R01220, EC 1.5.1.5). Catalysed by methylenetetrahydrofolate dehydrogenase (NADP+) / methenyltetrahydrofolate cyclohydrolase: folD (IM538_16550).
(3) 5,10-Methenyltetrahydrofolate <=> 10-Formyltetrahydrofolate. 5,10-Methenyltetrahydrofolate + H2O <=> 10-Formyltetrahydrofolate + H+ (R01655, EC 3.5.4.9). Catalysed by methylenetetrahydrofolate dehydrogenase (NADP+) / methenyltetrahydrofolate cyclohydrolase: folD.
(4) 10-Formyltetrahydrofolate <=> Tetrahydrofolate. Tetrahydrofolate + Formate + ATP <=> ADP + Orthophosphate + 10-Formyltetrahydrofolate (R00943, EC 6.3.4.3). Catalysed by formate--tetrahydrofolate ligase: IM538_15190.

Histidine degradation, histidine => N-formiminoglutamate => glutamate (module M00045, complete in this genome):
(1) L-Histidine <=> Urocanate. L-Histidine <=> Urocanate + Ammonia (R01168, EC 4.3.1.3). Catalysed by histidine ammonia-lyase: hutH (IM538_12735).
(2) Urocanate <=> 4-Imidazolone-5-propanoate. 4-Imidazolone-5-propanoate <=> Urocanate + H2O (R02914, EC 4.2.1.49). Catalysed by urocanate hydratase: hutU (IM538_12760).
(3) 4-Imidazolone-5-propanoate <=> N-Formimino-L-glutamate. 4-Imidazolone-5-propanoate + H2O <=> N-Formimino-L-glutamate (R02288, EC 3.5.2.7). Catalysed by imidazolonepropionase: IM538_12755.
(4) N-Formimino-L-glutamate <=> N-Formyl-L-glutamate. Reaction R02286. No gene is listed for this step.
(5) N-Formyl-L-glutamate <=> L-Glutamate. Reaction R00525. No gene is listed for this step.
- Alternative to steps 4-5: N-Formimino-L-glutamate <=> L-Glutamate. N-Formimino-L-glutamate + H2O <=> L-Glutamate + Formamide (R02285, EC 3.5.3.8). Catalysed by formiminoglutamase: IM538_12750.

Glycine cleavage system (module M00621, complete in this genome):
(1) Glycine + Lipoylprotein <=> [Protein]-S8-aminomethyldihydrolipoyllysine + CO2 (R03425, EC 1.4.4.2). Catalysed by glycine cleavage system P protein (glycine dehydrogenase) subunit 1: gcvPA (IM538_16750); glycine cleavage system P protein (glycine dehydrogenase) subunit 2: gcvPB (IM538_16745).
(2) [Protein]-S8-aminomethyldihydrolipoyllysine + Tetrahydrofolate <=> Dihydrolipoylprotein + 5,10-Methylenetetrahydrofolate + Ammonia (R04125, EC 2.1.2.10). Catalysed by glycine cleavage system T protein (aminomethyltransferase): gcvT (IM538_16755).
(3) Dihydrolipoylprotein <=> Lipoylprotein. Dihydrolipoylprotein + NAD+ <=> Lipoylprotein + NADH + H+ (R03815, EC 1.8.1.4). Catalysed by dihydrolipoyl dehydrogenase: lpdA.
(4) From the substrate of step 2: Glycine + Tetrahydrofolate <=> Ammonia + 5,10-Methylenetetrahydrofolate. Glycine + Tetrahydrofolate + NAD+ <=> 5,10-Methylenetetrahydrofolate + Ammonia + CO2 + NADH + H+ (R01221, EC 1.4.1.27). Catalysed by glycine cleavage system P protein (glycine dehydrogenase) subunit 1: gcvPA; glycine cleavage system P protein (glycine dehydrogenase) subunit 2: gcvPB; dihydrolipoyl dehydrogenase: lpdA; glycine cleavage system T protein (aminomethyltransferase): gcvT; glycine cleavage system H protein: gcvH (IM538_20405).

Glycogen biosynthesis, glucose-1P => glycogen/starch (module M00854, complete in this genome):
(1) D-Glucose 1-phosphate <=> UDP-glucose. UTP + D-Glucose 1-phosphate <=> Diphosphate + UDP-glucose (R00289, EC 2.7.7.9). Catalysed by UTP--glucose-1-phosphate uridylyltransferase: galU (IM538_17000), galU (IM538_21340).
(2) UDP-glucose <=> Amylose. Reaction R00292. No gene is listed for this step.
(3) From the substrate of step 1: D-Glucose 1-phosphate <=> ADP-glucose. ATP + D-Glucose 1-phosphate <=> Diphosphate + ADP-glucose (R00948, EC 2.7.7.27). Catalysed by glucose-1-phosphate adenylyltransferase: IM538_19640, IM538_19645.
(4) ADP-glucose <=> Amylose. ADP-glucose + Amylose <=> ADP + Amylose (R02421, EC 2.4.1.21). Catalysed by starch synthase: glgA (IM538_19635).
(5) Amylose <=> Starch (R02110, EC 2.4.1.18). Catalysed by 1,4-alpha-glucan branching enzyme: glgB (IM538_19650).

Proline metabolism (module M00972, complete in this genome):
(1) L-Ornithine <=> L-Glutamate 5-semialdehyde. L-Ornithine + 2-Oxoglutarate <=> L-Glutamate 5-semialdehyde + L-Glutamate (R00667, EC 2.6.1.13). Catalysed by ornithine--oxo-acid transaminase: IM538_05050.
(2) L-Glutamate 5-semialdehyde <=> (S)-1-Pyrroline-5-carboxylate. L-Glutamate 5-semialdehyde <=> (S)-1-Pyrroline-5-carboxylate + H2O (R03314). Non-enzymatic.
(3) (S)-1-Pyrroline-5-carboxylate <=> L-Proline. L-Proline + NAD+ <=> (S)-1-Pyrroline-5-carboxylate + NADH + H+ (R01248, EC 1.5.1.2). Catalysed by pyrroline-5-carboxylate reductase: proC (IM538_03675), proC (IM538_11375), proI (IM538_16310). Alternatively: L-Proline + NADP+ <=> (S)-1-Pyrroline-5-carboxylate + NADPH + H+ (R01251, EC 1.5.1.2). Catalysed by pyrroline-5-carboxylate reductase: proC, proI.
(4) L-Proline <=> (S)-1-Pyrroline-5-carboxylate. L-Proline + Quinone <=> (S)-1-Pyrroline-5-carboxylate + Hydroquinone (R01253, EC 1.5.5.2). Catalysed by proline dehydrogenase: IM538_20435.

UDP-GalNAcA biosynthesis, UDP-GlcNAc => UDP-GalNAcA (module M01036, complete in this genome):
(1) UDP-N-acetyl-alpha-D-glucosamine <=> UDP-N-acetyl-2-amino-2-deoxy-D-glucuronate. UDP-N-acetyl-alpha-D-glucosamine + 2 NAD+ + H2O <=> UDP-N-acetyl-2-amino-2-deoxy-D-glucuronate + 2 NADH + 2 H+ (R00421, EC 1.1.1.136). Catalysed by UDP-N-acetyl-D-glucosamine/UDP-N-acetyl-D-galactosamine dehydrogenase: IM538_16875; UDP-N-acetyl-D-glucosamine dehydrogenase: IM538_21380, IM538_21550.
(2) UDP-N-acetyl-2-amino-2-deoxy-D-glucuronate <=> UDP-N-acetyl-D-galactosaminuronic acid (R08706, EC 5.1.3.45). Catalysed by UDP-N-acetylglucosamine/UDP-N-acetyl-alpha-D-glucosaminouronate 4-epimerase: IM538_16870.
(3) From the substrate of step 1: UDP-N-acetyl-alpha-D-glucosamine <=> UDP-N-acetyl-D-galactosamine (R00418, EC 5.1.3.7). Catalysed by UDP-N-acetylglucosamine/UDP-N-acetyl-alpha-D-glucosaminouronate 4-epimerase: IM538_16870.
(4) UDP-N-acetyl-D-galactosamine <=> UDP-N-acetyl-D-galactosaminuronic acid. UDP-N-acetyl-D-galactosamine + 2 NAD+ + H2O <=> UDP-N-acetyl-D-galactosaminuronic acid + 2 NADH + 2 H+ (R06894, EC 1.1.1.-). Catalysed by UDP-N-acetyl-D-glucosamine/UDP-N-acetyl-D-galactosamine dehydrogenase: IM538_16875.

C10-C20 isoprenoid biosynthesis, bacteria (module M00364, complete in this genome):
(1) Dimethylallyl diphosphate + Isopentenyl diphosphate <=> Geranyl diphosphate. Dimethylallyl diphosphate + Isopentenyl diphosphate <=> Diphosphate + Geranyl diphosphate (R01658, EC 2.5.1.1). Catalysed by geranylgeranyl diphosphate synthase, type II: IM538_16535.
(2) Geranyl diphosphate + Isopentenyl diphosphate <=> trans,trans-Farnesyl diphosphate. Geranyl diphosphate + Isopentenyl diphosphate <=> Diphosphate + trans,trans-Farnesyl diphosphate (R02003, EC 2.5.1.10). Catalysed by geranylgeranyl diphosphate synthase, type II: IM538_16535.
(3) trans,trans-Farnesyl diphosphate + Isopentenyl diphosphate <=> Geranylgeranyl diphosphate. trans,trans-Farnesyl diphosphate + Isopentenyl diphosphate <=> Diphosphate + Geranylgeranyl diphosphate (R02061, EC 2.5.1.29). Catalysed by geranylgeranyl diphosphate synthase, type II: IM538_16535.

Proline biosynthesis, glutamate => proline (module M00015, complete in this genome):
(1) L-Glutamate <=> L-Glutamyl 5-phosphate. ATP + L-Glutamate <=> ADP + L-Glutamyl 5-phosphate (R00239, EC 2.7.2.11). Catalysed by glutamate 5-kinase: proB (IM538_11380).
(2) L-Glutamyl 5-phosphate <=> L-Glutamate 5-semialdehyde. L-Glutamate 5-semialdehyde + Orthophosphate + NADP+ <=> L-Glutamyl 5-phosphate + NADPH + H+ (R03313, EC 1.2.1.41). Catalysed by glutamate-5-semialdehyde dehydrogenase: IM538_11385.
(3) L-Glutamate 5-semialdehyde <=> (S)-1-Pyrroline-5-carboxylate. L-Glutamate 5-semialdehyde <=> (S)-1-Pyrroline-5-carboxylate + H2O (R03314). Non-enzymatic.
(4) (S)-1-Pyrroline-5-carboxylate <=> L-Proline. Reaction R01251 (proC, proI), as in step 3 of module M00972.

Assimilatory nitrate reduction, nitrate => ammonia (module M00531, complete in this genome):
(1) Nitrate <=> Nitrite. Nitrite + Acceptor + H2O <=> Nitrate + Reduced acceptor (R00798, EC 1.7.99.-). Catalysed by assimilatory nitrate reductase catalytic subunit: fdhF (IM538_14520).
(2) Nitrite <=> Ammonia. Ammonia + 3 NAD+ + 2 H2O <=> Nitrite + 3 NADH + 3 H+ (R00787, EC 1.7.1.4). Catalysed by nitrite reductase [NAD(P)H] small subunit: nirD (IM538_02100); nitrite reductase [NAD(P)H] large subunit: IM538_02095. Alternatively: Ammonia + 3 NADP+ + 2 H2O <=> Nitrite + 3 NADPH + 3 H+ (R00789, EC 1.7.1.4). Catalysed by nitrite reductase [NAD(P)H] small subunit: nirD; nitrite reductase [NAD(P)H] large subunit: IM538_02095.

Pyruvate oxidation, pyruvate => acetyl-CoA (module M00307, complete in this genome):
(1) Pyruvate + Thiamin diphosphate => 2-(alpha-Hydroxyethyl)thiamine diphosphate. Pyruvate + Thiamin diphosphate <=> 2-(alpha-Hydroxyethyl)thiamine diphosphate + CO2 (R00014, EC 1.2.4.1, 2.2.1.6). Catalysed by pyruvate dehydrogenase E1 component subunit alpha: pdhA (IM538_09990), pdhA (IM538_12505); pyruvate dehydrogenase E1 component subunit beta: IM538_09995; acetolactate synthase I/II/III large subunit: IM538_21735.
(2) 2-(alpha-Hydroxyethyl)thiamine diphosphate + Enzyme N6-(lipoyl)lysine <=> [Dihydrolipoyllysine-residue acetyltransferase] S-acetyldihydrolipoyllysine + Thiamin diphosphate (R03270, EC 1.2.4.1). Catalysed by pyruvate dehydrogenase E1 component subunit alpha: pdhA; pyruvate dehydrogenase E1 component subunit beta: IM538_09995.
(3) [Dihydrolipoyllysine-residue acetyltransferase] S-acetyldihydrolipoyllysine => Acetyl-CoA + Enzyme N6-(dihydrolipoyl)lysine. Acetyl-CoA + Enzyme N6-(dihydrolipoyl)lysine <=> CoA + [Dihydrolipoyllysine-residue acetyltransferase] S-acetyldihydrolipoyllysine (R02569, EC 2.3.1.12). Catalysed by pyruvate dehydrogenase E2 component (dihydrolipoyllysine-residue acetyltransferase): IM538_10000, IM538_12495.
- Alternative to steps 1-3: Pyruvate <=> Acetyl-CoA. Pyruvate + CoA + NAD+ <=> Acetyl-CoA + CO2 + NADH + H+ (R00209, EC 1.2.1.104). Catalysed by pyruvate dehydrogenase E1 component subunit alpha: pdhA; pyruvate dehydrogenase E1 component subunit beta: IM538_09995; dihydrolipoyl dehydrogenase: lpdA; pyruvate dehydrogenase E2 component (dihydrolipoyllysine-residue acetyltransferase): IM538_10000, IM538_12495. Alternatively: 2 Reduced ferredoxin + Acetyl-CoA + CO2 + 2 H+ <=> 2 Oxidized ferredoxin + Pyruvate + CoA (R01196, EC 1.2.7.11). Catalysed by 2-oxoglutarate/2-oxoacid ferredoxin oxidoreductase subunit alpha: IM538_11225; 2-oxoglutarate/2-oxoacid ferredoxin oxidoreductase subunit beta: IM538_11230.
(4) Enzyme N6-(dihydrolipoyl)lysine <=> Enzyme N6-(lipoyl)lysine. Reaction R07618 (lpdA), as in step 3 of module M00011.

Phosphatidylcholine (PC) biosynthesis, PE => PC (module M00091, complete in this genome):
(1) Phosphatidylethanolamine <=> Phosphatidyl-N-methylethanolamine. S-Adenosyl-L-methionine + Phosphatidylethanolamine <=> S-Adenosyl-L-homocysteine + Phosphatidyl-N-methylethanolamine (R02056, EC 2.1.1.17). Catalysed by phosphatidylethanolamine/phosphatidyl-N-methylethanolamine N-methyltransferase: IM538_07625.
(2) Phosphatidyl-N-methylethanolamine <=> Phosphatidyl-N-dimethylethanolamine. S-Adenosyl-L-methionine + Phosphatidyl-N-methylethanolamine <=> S-Adenosyl-L-homocysteine + Phosphatidyl-N-dimethylethanolamine (R03424, EC 2.1.1.71). Catalysed by phosphatidylethanolamine/phosphatidyl-N-methylethanolamine N-methyltransferase: IM538_07625.
(3) Phosphatidyl-N-dimethylethanolamine <=> Phosphatidylcholine. S-Adenosyl-L-methionine + Phosphatidyl-N-dimethylethanolamine <=> S-Adenosyl-L-homocysteine + Phosphatidylcholine (R01320, EC 2.1.1.71). Catalysed by phosphatidylethanolamine/phosphatidyl-N-methylethanolamine N-methyltransferase: IM538_07625.

Phosphatidylethanolamine (PE) biosynthesis, PA => PS => PE (module M00093, complete in this genome):
(1) Phosphatidate <=> CDP-diacylglycerol. CTP + Phosphatidate <=> Diphosphate + CDP-diacylglycerol (R01799, EC 2.7.7.41). Catalysed by phosphatidate cytidylyltransferase: IM538_07310, IM538_11000.
(2) CDP-diacylglycerol <=> Phosphatidylserine. CDP-diacylglycerol + L-Serine <=> CMP + Phosphatidylserine (R01800, EC 2.7.8.8). Catalysed by CDP-diacylglycerol---serine O-phosphatidyltransferase: pssA (IM538_19190).
(3) Phosphatidylserine <=> Phosphatidylethanolamine. Phosphatidylserine <=> Phosphatidylethanolamine + CO2 (R02055, EC 4.1.1.65). Catalysed by phosphatidylserine decarboxylase: IM538_17640.

Lipoic acid biosynthesis, animals and bacteria, octanoyl-ACP => dihydrolipoyl-H => dihydrolipoyl-E2 (module M00883, complete in this genome):
(1) Octanoyl-[acp] <=> [Glycine cleavage system H]-N6-octanoyl-L-lysine. Octanoyl-[acp] + Glycine cleavage system H <=> [Glycine cleavage system H]-N6-octanoyl-L-lysine + Acyl-carrier protein (R12428, EC 2.3.1.181). Catalysed by lipoyl(octanoyl) transferase: IM538_16670.
(2) [Glycine cleavage system H]-N6-octanoyl-L-lysine <=> Dihydrolipoylprotein. [Glycine cleavage system H]-N6-octanoyl-L-lysine + [Fe-S] cluster scaffold protein carrying a [4Fe-4S]2+ cluster + 2 S-Adenosyl-L-methionine + 2 Reduced [2Fe-2S] ferredoxin + 8 H+ <=> Dihydrolipoylprotein + [Fe-S] cluster scaffold protein + 2 Hydrogen sulfide + 4 Fe2+ + 2 L-Methionine + 2 5'-Deoxyadenosine + 2 Oxidized [2Fe-2S] ferredoxin (R12424, EC 2.8.1.8). Catalysed by lipoyl synthase: lipA (IM538_20275).
(3) Dihydrolipoylprotein <=> Enzyme N6-(dihydrolipoyl)lysine. Dihydrolipoylprotein + Lipoyl-carrier protein E2 <=> Glycine cleavage system H + Enzyme N6-(dihydrolipoyl)lysine (R12432, EC 2.3.1.204). Catalysed by lipoyl-[GcvH]:protein N-lipoyltransferase: IM538_22875.

Cysteine biosynthesis, serine => cysteine (module M00021, complete in this genome):
(1) L-Serine <=> O-Acetyl-L-serine. L-Serine + Acetyl-CoA <=> O-Acetyl-L-serine + CoA (R00586, EC 2.3.1.30). Catalysed by serine O-acetyltransferase: cysE (IM538_00620), cysE (IM538_20755).
(2) O-Acetyl-L-serine + Hydrogen sulfide <=> L-Cysteine. O-Acetyl-L-serine + Hydrogen sulfide <=> L-Cysteine + Acetate (R00897, EC 2.5.1.47). Catalysed by cysteine synthase: cysK (IM538_00440), cysK (IM538_19085).

Phosphate acetyltransferase-acetate kinase pathway, acetyl-CoA => acetate (module M00579, complete in this genome):
(1) Acetyl-CoA <=> Acetyl phosphate. Acetyl-CoA + Orthophosphate <=> CoA + Acetyl phosphate (R00230, EC 2.3.1.8). Catalysed by phosphate acetyltransferase: pta (IM538_22880).
(2) Acetyl phosphate <=> Acetate. ATP + Acetate <=> ADP + Acetyl phosphate (R00315, EC 2.7.2.1). Catalysed by acetate kinase: IM538_18815.

Tetrahydrofolate biosynthesis, GTP => THF (module M00126, partly present):
(1) GTP <=> Formamidopyrimidine nucleoside triphosphate. Reaction R00428 (folE), as in step 1 of module M00988.
(2) Formamidopyrimidine nucleoside triphosphate <=> 2,5-Diaminopyrimidine nucleoside triphosphate. Reaction R05046 (folE), as in step 2 of module M00988.
(3) 2,5-Diaminopyrimidine nucleoside triphosphate <=> 2,5-Diamino-6-(5'-triphosphoryl-3',4'-trihydroxy-2'-oxopentyl)-amino-4-oxopyrimidine. Reaction R05048 (folE), as in step 3 of module M00988.
(4) 2,5-Diamino-6-(5'-triphosphoryl-3',4'-trihydroxy-2'-oxopentyl)-amino-4-oxopyrimidine <=> 7,8-Dihydroneopterin 3'-triphosphate. Reaction R04639 (folE), as in step 4 of module M00988.
(5) 7,8-Dihydroneopterin 3'-triphosphate <=> Dihydroneopterin phosphate. Reaction R04638. No gene is listed for this step.
(6) Dihydroneopterin phosphate <=> 7,8-Dihydroneopterin. Reaction R04621. No gene is listed for this step.
(7) 7,8-Dihydroneopterin <=> 6-(Hydroxymethyl)-7,8-dihydropterin. 7,8-Dihydroneopterin <=> Glycolaldehyde + 6-(Hydroxymethyl)-7,8-dihydropterin (R03504, EC 4.1.2.25). Catalysed by 7,8-dihydroneopterin aldolase/epimerase/oxygenase: folB (IM538_00465).
(8) 6-(Hydroxymethyl)-7,8-dihydropterin <=> 6-Hydroxymethyl-7,8-dihydropterin diphosphate. ATP + 6-(Hydroxymethyl)-7,8-dihydropterin <=> AMP + 6-Hydroxymethyl-7,8-dihydropterin diphosphate (R03503, EC 2.7.6.3). Catalysed by 2-amino-4-hydroxy-6-hydroxymethyldihydropteridine diphosphokinase: folK (IM538_00470).
(9) From the product of step 7: 6-(Hydroxymethyl)-7,8-dihydropterin <=> Dihydropteroate. 6-(Hydroxymethyl)-7,8-dihydropterin + 4-Aminobenzoate <=> Dihydropteroate + H2O (R03066, EC 2.5.1.15). Catalysed by dihydropteroate synthase: folP (IM538_00460).
(10) From the product of step 8: 6-Hydroxymethyl-7,8-dihydropterin diphosphate <=> Dihydropteroate. 6-Hydroxymethyl-7,8-dihydropterin diphosphate + 4-Aminobenzoate <=> Diphosphate + Dihydropteroate (R03067, EC 2.5.1.15). Catalysed by dihydropteroate synthase: folP.
(11) Dihydropteroate <=> Dihydrofolate. ATP + Dihydropteroate + L-Glutamate <=> ADP + Orthophosphate + Dihydrofolate (R02237, EC 6.3.2.12, 6.3.2.17). Catalysed by dihydrofolate synthase / folylpolyglutamate synthase: IM538_18140.
(12) Dihydrofolate <=> Tetrahydrofolate. Tetrahydrofolate + NAD+ <=> Dihydrofolate + NADH + H+ (R00936, EC 1.5.1.3). Catalysed by dihydrofolate reductase: IM538_15105. Alternatively: Tetrahydrofolate + NADP+ <=> Dihydrofolate + NADPH + H+ (R00939, EC 1.5.1.3). Catalysed by dihydrofolate reductase: IM538_15105.

Pentose phosphate pathway (Pentose phosphate cycle) (module M00004, partly present):
(1) beta-D-Glucose 6-phosphate <=> D-Glucono-1,5-lactone 6-phosphate. beta-D-Glucose 6-phosphate + NADP+ <=> D-Glucono-1,5-lactone 6-phosphate + NADPH + H+ (R02736, EC 1.1.1.363, 1.1.1.49). Catalysed by glucose-6-phosphate 1-dehydrogenase: IM538_16370. Alternatively: beta-D-Glucose 6-phosphate + NAD+ <=> D-Glucono-1,5-lactone 6-phosphate + NADH + H+ (R10907, EC 1.1.1.363). Catalysed by glucose-6-phosphate 1-dehydrogenase: IM538_16370.
(2) D-Glucono-1,5-lactone 6-phosphate <=> 6-Phospho-D-gluconate. Reaction R02035. No gene is listed for this step.
(3) 6-Phospho-D-gluconate <=> D-Ribulose 5-phosphate. 6-Phospho-D-gluconate + NADP+ <=> D-Ribulose 5-phosphate + CO2 + NADPH + H+ (R01528, EC 1.1.1.44). Catalysed by 6-phosphogluconate dehydrogenase: gnd (IM538_03585), gndA (IM538_16380). Alternatively: 6-Phospho-D-gluconate + NAD+ <=> D-Ribulose 5-phosphate + CO2 + NADH + H+ (R10221, EC 1.1.1.343). Catalysed by 6-phosphogluconate dehydrogenase: gnd, gndA.
(4) D-Ribulose 5-phosphate <=> D-Xylulose 5-phosphate. Reaction R01529 (IM538_10615), as in step 4 of module M00007.
(5) From the product of step 3: D-Ribulose 5-phosphate <=> D-Ribose 5-phosphate. Reaction R01056 (rpiA, rpiB), as in step 5 of module M00007.
(6) D-Ribose 5-phosphate + D-Xylulose 5-phosphate <=> Sedoheptulose 7-phosphate + D-Glyceraldehyde 3-phosphate. Reaction R01641 (tkt), as in step 3 of module M00007.
(7) Sedoheptulose 7-phosphate + D-Glyceraldehyde 3-phosphate <=> D-Erythrose 4-phosphate + D-Fructose 6-phosphate. Reaction R08575 (fsa), as in step 2 of module M00007.
(8) D-Erythrose 4-phosphate + D-Xylulose 5-phosphate <=> D-Fructose 6-phosphate + D-Glyceraldehyde 3-phosphate. Reaction R01067 (tkt), as in step 1 of module M00007.
(9) D-Fructose 6-phosphate <=> alpha-D-Glucose 6-phosphate. Reaction R13199 (IM538_19910), as in step 2 of module M00001.
(10) alpha-D-Glucose 6-phosphate <=> beta-D-Glucose 6-phosphate (R02739, EC 5.3.1.9). Catalysed by glucose-6-phosphate isomerase: IM538_19910.

Methionine biosynthesis, aspartate => homoserine => methionine (module M00017, partly present):
(1) L-Aspartate <=> 4-Phospho-L-aspartate. Reaction R00480 (dapG, IM538_18310), as in step 1 of module M00525.
(2) 4-Phospho-L-aspartate <=> L-Aspartate 4-semialdehyde. Reaction R02291 (asd), as in step 2 of module M00525.
(3) L-Aspartate 4-semialdehyde <=> L-Homoserine. Reaction R01773 (IM538_20225), as in step 3 of module M00018. Alternatively: Reaction R01775 (IM538_20225), as in step 3 of module M00018.
(4) L-Homoserine <=> O-Succinyl-L-homoserine. Succinyl-CoA + L-Homoserine <=> CoA + O-Succinyl-L-homoserine (R01777, EC 2.3.1.46). Catalysed by homoserine O-succinyltransferase/O-acetyltransferase: metA (IM538_15195).
(5) O-Succinyl-L-homoserine <=> L-Cystathionine. Reaction R03260. No gene is listed for this step.
(6) From the product of step 3: L-Homoserine <=> O-Phospho-L-homoserine. Reaction R01771 (IM538_20215), as in step 4 of module M00018.
(7) O-Phospho-L-homoserine <=> L-Cystathionine. Reaction R13363. No gene is listed for this step.
(8) L-Cystathionine <=> L-Homocysteine. L-Cystathionine + H2O <=> L-Homocysteine + Ammonia + Pyruvate (R01286, EC 4.4.1.13). Catalysed by cysteine-S-conjugate beta-lyase: IM538_19955.
(9) L-Homocysteine <=> L-Methionine. 5-Methyltetrahydrofolate + L-Homocysteine <=> Tetrahydrofolate + L-Methionine (R00946, EC 2.1.1.13). Catalysed by 5-methyltetrahydrofolate--homocysteine methyltransferase: metH (IM538_05120); methionine synthase / methylenetetrahydrofolate reductase (NADH): IM538_05125.

Pimeloyl-ACP biosynthesis, BioC-BioH pathway, malonyl-ACP => pimeloyl-ACP (module M00572, partly present):
(1) Malonyl-[acyl-carrier protein] <=> Malonyl-[acp] methyl ester. Reaction R09543. No gene is listed for this step.
(2) Malonyl-[acp] methyl ester <=> 3-Ketoglutaryl-[acp] methyl ester. Malonyl-[acp] methyl ester + Malonyl-[acyl-carrier protein] <=> 3-Ketoglutaryl-[acp] methyl ester + CO2 + Acyl-carrier protein (R10115, EC 2.3.1.179). Catalysed by 3-oxoacyl-[acyl-carrier-protein] synthase II: fabF.
(3) 3-Ketoglutaryl-[acp] methyl ester <=> 3-Hydroxyglutaryl-[acp] methyl ester. 3-Ketoglutaryl-[acp] methyl ester + NADPH + H+ <=> 3-Hydroxyglutaryl-[acp] methyl ester + NADP+ (R10116, EC 1.1.1.100). Catalysed by 3-oxoacyl-[acyl-carrier protein] reductase: IM538_01985, fabG, IM538_09580, IM538_09635, IM538_11170.
(4) 3-Hydroxyglutaryl-[acp] methyl ester <=> Enoylglutaryl-[acp] methyl ester. 3-Hydroxyglutaryl-[acp] methyl ester <=> Enoylglutaryl-[acp] methyl ester + H2O (R10117, EC 4.2.1.59). Catalysed by 3-hydroxyacyl-[acyl-carrier-protein] dehydratase: fabZ.
(5) Enoylglutaryl-[acp] methyl ester <=> Glutaryl-[acp] methyl ester. Enoylglutaryl-[acp] methyl ester + NADPH + H+ <=> Glutaryl-[acp] methyl ester + NADP+ (R10118, EC 1.3.1.10). Catalysed by enoyl-[acyl-carrier protein] reductase I: fabI.
(6) Glutaryl-[acp] methyl ester <=> 3-Ketopimeloyl-[acp] methyl ester. Glutaryl-[acp] methyl ester + Malonyl-[acyl-carrier protein] <=> 3-Ketopimeloyl-[acp] methyl ester + CO2 + Acyl-carrier protein (R10119, EC 2.3.1.179). Catalysed by 3-oxoacyl-[acyl-carrier-protein] synthase II: fabF.
(7) 3-Ketopimeloyl-[acp] methyl ester <=> 3-Hydroxypimeloyl-[acp] methyl ester. 3-Ketopimeloyl-[acp] methyl ester + NADPH + H+ <=> 3-Hydroxypimeloyl-[acp] methyl ester + NADP+ (R10120, EC 1.1.1.100). Catalysed by 3-oxoacyl-[acyl-carrier protein] reductase: IM538_01985, fabG, IM538_09580, IM538_09635, IM538_11170.
(8) 3-Hydroxypimeloyl-[acp] methyl ester <=> Enoylpimeloyl-[acp] methyl ester. 3-Hydroxypimeloyl-[acp] methyl ester <=> Enoylpimeloyl-[acp] methyl ester + H2O (R10121, EC 4.2.1.59). Catalysed by 3-hydroxyacyl-[acyl-carrier-protein] dehydratase: fabZ.
(9) Enoylpimeloyl-[acp] methyl ester <=> Pimeloyl-[acyl-carrier protein] methyl ester. Enoylpimeloyl-[acp] methyl ester + NADPH + H+ <=> Pimeloyl-[acyl-carrier protein] methyl ester + NADP+ (R10122, EC 1.3.1.10). Catalysed by enoyl-[acyl-carrier protein] reductase I: fabI.
(10) Pimeloyl-[acyl-carrier protein] methyl ester <=> Pimeloyl-[acyl-carrier protein]. Reaction R09725. No gene is listed for this step.

Thiamine biosynthesis, prokaryotes, AIR (+ DXP/glycine) => TMP/TPP (module M00895, partly present):
(1) Sulfur-carrier protein <=> Adenylyl-[sulfur-carrier protein]. Sulfur-carrier protein + ATP <=> Adenylyl-[sulfur-carrier protein] + Diphosphate (R07459, EC 2.7.7.73). Catalysed by sulfur carrier protein ThiS adenylyltransferase: IM538_04310.
(2) Adenylyl-[sulfur-carrier protein] <=> Thiocarboxy-[sulfur-carrier protein]. [Enzyme]-S-sulfanylcysteine + Adenylyl-[sulfur-carrier protein] + Reduced acceptor <=> AMP + Thiocarboxy-[sulfur-carrier protein] + [Enzyme]-cysteine + Acceptor (R07461, EC 2.8.1.4). Catalysed by tRNA uracil 4-sulfurtransferase: thiI (IM538_18865).
(3) New starting compound: Glycine <=> Iminoglycine. Glycine + Oxygen <=> Iminoglycine + Hydrogen peroxide (R07463, EC 1.4.3.19). Catalysed by glycine oxidase: thiO (IM538_04295).
(4) 1-Deoxy-D-xylulose 5-phosphate + Iminoglycine + Thiocarboxy-[sulfur-carrier protein] <=> 2-[(2R,5Z)-2-Carboxy-4-methylthiazol-5(2H)-ylidene]ethyl phosphate. 1-Deoxy-D-xylulose 5-phosphate + Iminoglycine + Thiocarboxy-[sulfur-carrier protein] <=> 2-[(2R,5Z)-2-Carboxy-4-methylthiazol-5(2H)-ylidene]ethyl phosphate + Sulfur-carrier protein + 2 H2O (R10247, EC 2.8.1.10). Catalysed by thiazole synthase: IM538_04305.
(5) 2-[(2R,5Z)-2-Carboxy-4-methylthiazol-5(2H)-ylidene]ethyl phosphate <=> 2-(2-Carboxy-4-methylthiazol-5-yl)ethyl phosphate (R09977, EC 5.3.99.10). Catalysed by thiazole tautomerase (transcriptional regulator TenI): tenI (IM538_04290).
